Cardiolipin Biosynthesis CL(20:5(5Z,8Z,11Z,14Z,17Z)/16:1(9Z)/16:1(9Z)/18:4(6Z,9Z,12Z,15Z)) (SMP0236593)

Organism: Homo sapiens
Category: Metabolite Pathway / Metabolic

Summary
Cardiolipin (CL) is an important component of the inner mitochondrial membrane where it constitutes about 20% of the total lipid composition. It is essential for the optimal function of numerous enzymes that are involved in mitochondrial energy metabolism (Wikipedia). Cardiolipin biosynthesis occurs mainly in the mitochondria, but there also exists an alternative synthesis route for CDP-diacylglycerol that takes place in the endoplasmic reticulum. This second route may supplement this pathway. All membrane-localized enzymes are coloured dark green in the image. First, dihydroxyacetone phosphate (or glycerone phosphate) from glycolysis is used by the cytosolic enzyme glycerol-3-phosphate dehydrogenase [NAD(+)] to synthesize sn-glycerol 3-phosphate. Second, the mitochondrial outer membrane enzyme glycerol-3-phosphate acyltransferase esterifies an acyl-group to the sn-1 position of sn-glycerol 3-phosphate to form 1-acyl-sn-glycerol 3-phosphate (lysophosphatidic acid or LPA). Third, the enzyme 1-acyl-sn-glycerol-3-phosphate acyltransferase converts LPA into phosphatidic acid (PA or 1,2-diacyl-sn-glycerol 3-phosphate) by esterifying an acyl-group to the sn-2 position of the glycerol backbone. PA is then transferred to the inner mitochondrial membrane to continue cardiolipin synthesis. Fourth, magnesium-dependent phosphatidate cytidylyltransferase catalyzes the conversion of PA into CDP-diacylglycerol. Fifth, CDP-diacylglycerol--glycerol-3-phosphate 3-phosphatidyltransferase synthesizes phosphatidylglycerophosphate (PGP). Sixth, phosphatidylglycerophosphatase and protein-tyrosine phosphatase dephosphorylates PGP to form phosphatidylglycerol (PG). Last, cardiolipin synthase catalyzes the synthesis of cardiolipin by transferring a phosphatidyl group from a second CDP-diacylglycerol to PG. It requires a divalent metal cation cofactor.

Reactions among these elements
1. Dihydroxyacetone phosphate + NADH => Glycerol 3-phosphate + NAD; catalyst: Glycerol-3-phosphate dehydrogenase [NAD(+)], cytoplasmic (GPD1)
2. Eicosapentaenoyl-CoA + Glycerol 3-phosphate => Coenzyme A + LysoPA(20:5(5Z,8Z,11Z,14Z,17Z)/0:0); catalyst: Glycerol-3-phosphate acyltransferase (GPAM)

Proteins
Glycerol-3-phosphate dehydrogenase [NAD(+)], cytoplasmic (GPD1, P21695); 1-Acyl-sn-glycerol-3-phosphate acyltransferase epsilon (AGPAT5, Q9NUQ2); Phosphatidate cytidylyltransferase 2 (CDS2, O95674); CDP-diacylglycerol--glycerol-3-phosphate 3-phosphatidyltransferase, mitochondrial (PGS1, Q32NB8); Phosphatidylglycerophosphatase and protein-tyrosine phosphatase 1 (PTPMT1, Q8WUK0); Cardiolipin synthase (CRLS1, Q9UJA2); Glycerol-3-phosphate acyltransferase

Genes in the diagram
GPAM

Metabolites
Coenzyme A; Cytidine monophosphate; Cytidine triphosphate; Dihydroxyacetone phosphate; Eicosapentaenoyl-CoA; Glycerol 3-phosphate; Hydrogen Ion; LysoPA(20:5(5Z,8Z,11Z,14Z,17Z)/0:0); NAD; NADH; PA(20:5(5Z,8Z,11Z,14Z,17Z)/16:1(9Z)); Palmitoleyl-CoA; PG(16:0/16:0); Phosphate; Pyrophosphate; Water

References
PMID 16678169, PMID 21173190, PMID 22409430, PMID 16460752, PMID 24549054, PMID 7772607, PMID 14702039, PMID 17974005